One subsystem of 36839.0 (lanl/friendlyNets), a genome-scale metabolic model of Clostridium felsineum: 5 reactions and 6 genes.
The model file names no subsystems; reactions are grouped by the subsystem or pathway that their identifiers have in BiGG, VMH, KEGG or MetaCyc, so a group may be only a fragment of its pathway.

1. D-arabino-hex-3-ulose-6-phosphate isomerase, EC 5.3.1.27
   D-arabino-6-Phospho-hex-3-ulose ⇌ D-fructose-6-phosphate  (cytosol)
   Genes: WP_077852617.1

2. ATP:D-fructose-6-phosphate 1-phosphotransferase, EC 2.7.1.11
   D-fructose-6-phosphate + ATP → D-fructose-1,6-bisphosphate + ADP + H+  (cytosol)
   Genes: WP_077834340.1

3. D-Fructose-1,6-bisphosphate 1-phosphohydrolase, EC 3.1.3.11
   H2O + D-fructose-1,6-bisphosphate → Phosphate + D-fructose-6-phosphate  (cytosol)
   Genes: WP_077833378.1 or WP_077851477.1

4. D-fructose-1,6-bisphosphate D-glyceraldehyde-3-phosphate-lyase (glycerone-phosphate-forming), EC 4.1.2.13
   D-fructose-1,6-bisphosphate ⇌ Glycerone-phosphate + Glyceraldehyde3-phosphate  (cytosol)
   Genes: WP_077834632.1 or WP_077832503.1

5. S-(hydroxymethyl)glutathione synthase, EC 4.4.1.22
   GSH + Formaldehyde ⇌ S-(Hydroxymethyl)glutathione  (cytosol)

Genes: WP_077834340.1, WP_077833378.1, WP_077851477.1, WP_077834632.1, WP_077832503.1, WP_077852617.1

Subsystem: Methane metabolism